Cardiolipin Biosynthesis CL(14:0/i-14:0/20:0/23:0) (PW204759)

Organism: Homo sapiens
Category: Metabolic

Description
Cardiolipin (CL) is an important component of the inner mitochondrial membrane where it constitutes about 20% of the total lipid composition. It is essential for the optimal function of numerous enzymes that are involved in mitochondrial energy metabolism (Wikipedia). Cardiolipin biosynthesis occurs mainly in the mitochondria, but there also exists an alternative synthesis route for CDP-diacylglycerol that takes place in the endoplasmic reticulum. This second route may supplement this pathway. All membrane-localized enzymes are coloured dark green in the image. First, dihydroxyacetone phosphate (or glycerone phosphate) from glycolysis is used by the cytosolic enzyme glycerol-3-phosphate dehydrogenase [NAD(+)] to synthesize sn-glycerol 3-phosphate. Second, the mitochondrial outer membrane enzyme glycerol-3-phosphate acyltransferase esterifies an acyl-group to the sn-1 position of sn-glycerol 3-phosphate to form 1-acyl-sn-glycerol 3-phosphate (lysophosphatidic acid or LPA). Third, the enzyme 1-acyl-sn-glycerol-3-phosphate acyltransferase converts LPA into phosphatidic acid (PA or 1,2-diacyl-sn-glycerol 3-phosphate) by esterifying an acyl-group to the sn-2 position of the glycerol backbone. PA is then transferred to the inner mitochondrial membrane to continue cardiolipin synthesis. Fourth, magnesium-dependent phosphatidate cytidylyltransferase catalyzes the conversion of PA into CDP-diacylglycerol. Fifth, CDP-diacylglycerol--glycerol-3-phosphate 3-phosphatidyltransferase synthesizes phosphatidylglycerophosphate (PGP). Sixth, phosphatidylglycerophosphatase and protein-tyrosine phosphatase dephosphorylates PGP to form phosphatidylglycerol (PG). Last, cardiolipin synthase catalyzes the synthesis of cardiolipin by transferring a phosphatidyl group from a second CDP-diacylglycerol to PG. It requires a divalent metal cation cofactor.

References
PMID 16678169, PMID 21173190, PMID 22409430, PMID 18238778